# De Novo Triacylglycerol Biosynthesis TG(22:1(13Z)/18:3(6Z,9Z,12Z)/22:6(4Z,7Z,10Z,13Z,16Z,19Z)) (PW174120)

Organism: Rattus norvegicus
Category: Metabolic
Propagated by homology from PW024511

## Description
A triglyceride (TG, triacylglycerol, TAG, or triacylglyceride) is an ester derived from glycerol and three fatty acids. Triglycerides are the main constituents of body fat in humans and other animals, as well as vegetable fat. They are also present in the blood to enable the bidirectional transference of adipose fat and blood glucose from the liver, and are a major component of human skin oils. (Wikipedia) De novo biosynthesis of triglycerides is also known as the phosphatidic acid pathway, and it is mainly associated with the liver and adipose tissue. All membrane-localized enzymes are coloured dark green in the image. First, dihydroxyacetone phosphate (or glycerone phosphate) from glycolysis is used by the cytosolic enzyme glycerol-3-phosphate dehydrogenase [NAD(+)] to synthesize sn-glycerol 3-phosphate. Second, the mitochondrial outer membrane enzyme glycerol-3-phosphate acyltransferase esterifies an acyl-group to the sn-1 position of sn-glycerol 3-phosphate to form 1-acyl-sn-glycerol 3-phosphate (lysophosphatidic acid or LPA). The next three steps are localized to the endoplasmic reticulum membrane. The enzyme 1-acyl-sn-glycerol-3-phosphate acyltransferase converts LPA into phosphatidic acid (1,2-diacyl-sn-glycerol 3-phosphate) by esterifying an acyl-group to the sn-2 position of the glycerol backbone. Next, magnesium-dependent phosphatidate phosphatase catalyzes the conversion of phosphatidic acid into diacylglycerol. Last, the enzyme diacylglycerol O-acyltransferase synthesizes triacylglycerol from diacylglycerol and a fatty acyl-CoA.

## Proteins
Glycerol-3-phosphate dehydrogenase [NAD(+)], cytoplasmic (Gpd1, Q5I0F4)

## Metabolites
Coenzyme A; DG(22:1(13Z)/18:3(6Z,9Z,12Z)/0:0); Dihydroxyacetone phosphate; Docosahexaenoyl-CoA; Erucoyl-CoA; Glycerol 3-phosphate; Hydrogen Ion; LysoPA(22:1(13Z)/0:0); NAD; NADH; PA(22:1(13Z)/18:3(6Z,9Z,12Z)); Phosphate; TG(22:1(13Z)/18:3(6Z,9Z,12Z)/22:6(4Z,7Z,10Z,13Z,16Z,19Z)); Water; γ-Linolenoyl-CoA

## Reactions among these elements
1. Dihydroxyacetone phosphate + NADH => Glycerol 3-phosphate + NAD; catalyst: Glycerol-3-phosphate dehydrogenase [NAD(+)], cytoplasmic
2. Erucoyl-CoA + Glycerol 3-phosphate => Coenzyme A + LysoPA(22:1(13Z)/0:0); catalyst: Glycerol-3-phosphate acyltransferase (Gpat2)
3. LysoPA(22:1(13Z)/0:0) + γ-Linolenoyl-CoA => Coenzyme A + PA(22:1(13Z)/18:3(6Z,9Z,12Z)); catalyst: 1-Acyl-sn-glycerol-3-phosphate acyltransferase
4. PA(22:1(13Z)/18:3(6Z,9Z,12Z)) + Water => DG(22:1(13Z)/18:3(6Z,9Z,12Z)/0:0) + Phosphate; catalyst: Phosphatidate phosphatase
5. DG(22:1(13Z)/18:3(6Z,9Z,12Z)/0:0) + Docosahexaenoyl-CoA => TG(22:1(13Z)/18:3(6Z,9Z,12Z)/22:6(4Z,7Z,10Z,13Z,16Z,19Z)) + Coenzyme A; catalyst: Diacylglycerol O-acyltransferase